Pentose and glucuronate interconversions in Limosilactobacillus panis DSM 6035
Subsystem of Lactobacillus panis DSM 6035 (Tjmoutinho/Lactobacillus), a genome-scale metabolic model of Limosilactobacillus panis DSM 6035. It holds 10 reactions and 18 genes.
The model file names no subsystems; reactions are grouped by the subsystem or pathway that their identifiers have in BiGG, VMH, KEGG or MetaCyc, so a group may be only a fragment of its pathway.

1. ATP:D-ribulose 5-phosphotransferase (rxn01114_c), EC 2.7.1.16, 2.7.1.47
   ATP + D-Ribulose ⇌ ADP + H+ + D-Ribulose5-phosphate  (cytosol)
   Genes: 1423782_._3_._peg_._465 or 1423782_._3_._peg_._24

2. D-xylose aldose-ketose-isomerase (rxn01044_c), EC 5.3.1.5
   Xylose ⇌ D-Lyxulose  (cytosol)
   Genes: 1423782_._3_._peg_._1532 or (1423782_._3_._peg_._1223 or 1423782_._3_._peg_._1297)

3. ATP:D-xylulose 5-phosphotransferase (rxn01199_c), EC 2.7.1.17
   ATP + D-Lyxulose ⇌ ADP + H+ + D-Xylulose5-phosphate  (cytosol)
   Genes: 1423782_._3_._peg_._1533

4. L-ribulose-5-phosphate 4-epimerase (rxn04082_c), EC 5.1.3.4
   L-ribulose-5-phosphate ⇌ D-Xylulose5-phosphate  (cytosol)
   Genes: 1423782_._3_._peg_._464

5. UTP:alpha-D-glucose-1-phosphate uridylyltransferase (rxn00213_c), EC 2.7.7.9
   UTP + Glucose-1-phosphate ⇌ PPi + UDP-glucose  (cytosol)
   Genes: 1423782_._3_._peg_._127

6. L-Arabitol:NADP+ 1-oxidoreductase (rxn01291_c), EC 1.1.1.21
   NADP + L-Lyxitol ⇌ NADPH + H+ + L-Arabinose  (cytosol)
   Genes: 1423782_._3_._peg_._1159 or 1423782_._3_._peg_._1611 or 1423782_._3_._peg_._458 or 1423782_._3_._peg_._489

7. L-Arabinose aldose-ketose-isomerase (rxn01292_c), EC 5.3.1.4
   L-Arabinose ⇌ L-Ribulose  (cytosol)
   Genes: 1423782_._3_._peg_._461 or 1423782_._3_._peg_._1849

8. ATP:L-ribulose 5-phosphotransferase (rxn01763_c), EC 2.7.1.16
   ATP + L-Ribulose ⇌ ADP + H+ + L-ribulose-5-phosphate  (cytosol)
   Genes: 1423782_._3_._peg_._465

9. L-ribulose-5-phosphate 3-epimerase (rxn02321_c), EC 5.-.-.-, 5.1.3.1, 5.1.3.22
   L-ribulose-5-phosphate ⇌ L-Xylulose 5-phosphate  (cytosol)
   Genes: 1423782_._3_._peg_._1608 or 1423782_._3_._peg_._2096

10. L-xylulose 1-phosphate glycolaldehyde-lyase (glycerone-phosphate-forming) (rxn01308_c), EC 4.1.2.19
   L-Xylulose 1-phosphate ⇌ Glycerone-phosphate + Glycolaldehyde  (cytosol)
   Genes: 1423782_._3_._peg_._1782 or 1423782_._3_._peg_._1783

Genes: 1423782_._3_._peg_._1533, 1423782_._3_._peg_._464, 1423782_._3_._peg_._465, 1423782_._3_._peg_._24, 1423782_._3_._peg_._461, 1423782_._3_._peg_._1849, 1423782_._3_._peg_._1532, 1423782_._3_._peg_._1223, 1423782_._3_._peg_._1297, 1423782_._3_._peg_._127, 1423782_._3_._peg_._1608, 1423782_._3_._peg_._2096, 1423782_._3_._peg_._1159, 1423782_._3_._peg_._1611, 1423782_._3_._peg_._458, 1423782_._3_._peg_._489, 1423782_._3_._peg_._1782, 1423782_._3_._peg_._1783